Glycerophospholipid metabolism in Streptococcus pneumoniae D39
Subsystem of AGORA2 Streptococcus pneumoniae D39, a genome-scale metabolic model of Streptococcus pneumoniae D39, version 2.01. It holds 122 reactions and 14 genes.

1. 14-methyl-hexa-decanoyl-ACP[acyl-carrier-protein] transferase (AIHPDCOATA), EC 2.3.1.180
   14-methyl-hexa-decanoyl-ACP + CoA <=> acyl carrier protein + fa12coa,Anteiso-C17:0 CoA Anteisoheptadecanoyl-CoA  (cytosol)
   Genes: SPD_RS02070

2. 2-methylbutanoyl-CoA[acyl-carrier-protein] transferase (2MBCOATA), EC 2.3.1.180
   2-methylbutanoyl-CoA(4-) + acyl carrier protein <=> 2-methylbutanoyl-ACP,2-methylbutyryl-ACP + CoA  (cytosol)
   Genes: SPD_RS02070

3. 12-methyl-tetra-decanoyl-ACP[acyl-carrier-protein] transferase (AIPDCOATA), EC 2.3.1.180
   12-methyl-tetra-decanoyl-ACP + CoA <=> acyl carrier protein + fa4coa,Anteiso-C15:0 CoA Anteisopentadecanoyl-CoA  (cytosol)
   Genes: SPD_RS02070

4. 2-methylpropionyl-CoA[acyl-carrier-protein] transferase (IBCOATA), EC 2.3.1.180
   acyl carrier protein + isobutyryl-CoA(4-) <=> 2-methylpropionyl-ACP,isobutyryl-ACP + CoA  (cytosol)
   Genes: SPD_RS02070

5. 14-methyl-pentadecanoyl-ACP[acyl-carrier-protein] transferase (IHDCOATA), EC 2.3.1.180
   14-methyl-pentadecanoyl-ACP + CoA <=> acyl carrier protein + fa6coa,Iso-C16:0 CoA Isohexadecanoyl-CoA  (cytosol)
   Genes: SPD_RS02070

6. 15-methyl-hexa-decanoyl-ACP[acyl-carrier-protein] transferase (IHPDCOATA), EC 2.3.1.180
   15-methyl-hexa-decanoyl-ACP + CoA <=> acyl carrier protein + fa11coa, Iso-C17:0 CoA Isoheptadecanoyl-CoA  (cytosol)
   Genes: SPD_RS02070

7. 13-methyl-tetra-decanoyl-ACP[acyl-carrier-protein] transferase (IPDCOATA), EC 2.3.1.180
   13-methyl-tetra-decanoyl-ACP + CoA <=> acyl carrier protein + fa3coa,Iso-C15:0 CoA Isopentadecanoyl-CoA  (cytosol)
   Genes: SPD_RS02070

8. 12-methyl-tridecanoyl-ACP[acyl-carrier-protein] transferase (ITDCOATA), EC 2.3.1.180
   12-methyl-tridecanoyl-ACP + CoA <=> acyl carrier protein + fa1coa,Iso-C14:0 CoA Isotetradecanoyl-CoA  (cytosol)
   Genes: SPD_RS02070

9. 3-methylbutanoyl-CoA[acyl-carrier-protein] transferase (IVCOATA), EC 2.3.1.180
   acyl carrier protein + Isovaleryl-CoA <=> 3-methylbutanoyl-ACP,isovaleryl-ACP + CoA  (cytosol)
   Genes: SPD_RS02070

10. hexadecanoyl-ACP[acyl-carrier-protein] transferase (PMTCOATA), EC 2.3.1.180
   CoA + Palmitoyl-ACP (n-C16:0ACP) <=> acyl carrier protein + Palmitoyl-CoA (n-C16:0CoA)  (cytosol)
   Genes: SPD_RS02070

11. stearyl-ACP[acyl-carrier-protein] transferase (STCOATA), EC 2.3.1.180
   CoA + Octadecanoyl-ACP (n-C18:0ACP) <=> acyl carrier protein + Stearoyl-CoA (n-C18:0CoA)  (cytosol)
   Genes: SPD_RS02070

12. tetradecanoyl-ACP[acyl-carrier-protein] transferase (TDCOATA), EC 2.3.1.180
   CoA + Myristoyl-ACP (n-C14:0ACP) <=> acyl carrier protein + Tetradecanoyl-CoA (n-C14:0CoA)  (cytosol)
   Genes: SPD_RS02070

13. myristoyl-1-acylglycerol-3-phosphate O-acyltransferase (ACOAAGPAT140), EC 2.3.1.51
   1-tetradecanoyl-sn-glycerol 3-phosphate + Tetradecanoyl-CoA (n-C14:0CoA) => CoA + 1,2-ditetradecanoyl-sn-glycerol 3-phosphate  (cytosol)
   Genes: SPD_RS07635

14. CDP-diacylglycerol synthetase (n-C14:0) (DASYN140), EC 2.7.7.41
   CTP + H+ + 1,2-ditetradecanoyl-sn-glycerol 3-phosphate => CDP-1,2-ditetradecanoylglycerol + Diphosphate  (cytosol)
   Genes: SPD_RS01330

15. Phosphatidylglycerol synthase (n-C14:0) (PGSA140), EC 2.7.8.5
   CDP-1,2-ditetradecanoylglycerol + Glycerol 3-phosphate => CMP + H+ + Phosphatidylglycerophosphate (ditetradecanoyl, n-C14:0)  (cytosol)
   Genes: SPD_RS10840

16. phosphatidylglycerol phosphate phosphatase (n-C14:0) (PGPP140), EC 3.1.3.27
   H2O + Phosphatidylglycerophosphate (ditetradecanoyl, n-C14:0) => Phosphatidylglycerol (ditetradecanoyl, n-C14:0) + phosphate  (cytosol)
   Genes: SPD_RS09150

17. myristoyl-cardiolipin synthase (CLPNS140), EC 2.7.8.-
   2 Phosphatidylglycerol (ditetradecanoyl, n-C14:0) <=> cardiolipin (tetratetradecanoyl, n-C14:0) + Glycerol  (cytosol)
   Genes: SPD_RS01025

18. palmitoyl-cardiolipin synthase (CLPNS160), EC 2.7.8.-
   2 Phosphatidylglycerol (dihexadecanoyl, n-C16:0) <=> cardiolipin (tetrahexadecanoyl, n-C16:0) + Glycerol  (cytosol)
   Genes: SPD_RS01025

19. stearoyl-cardiolipin synthase (CLPNS180), EC 2.7.8.-
   2 Phosphatidylglycerol (dioctadecanoyl, n-C18:0) <=> cardiolipin (tetraoctadecanoyl, n-C18:0) + Glycerol  (cytosol)
   Genes: SPD_RS01025

20. anteisopentadecanoyl-cardiolipin synthase (CLPNSAI15), EC 2.7.8.-
   2 Phosphatidylglycerol (12-methyl-tetradecanoyl, anteiso-C15) <=> cardiolipin (12-methyl-tetradecanoyl, anteiso-C15) + Glycerol  (cytosol)
   Genes: SPD_RS01025

21. anteisoheptadecanoyl-cardiolipin synthase (CLPNSAI17), EC 2.7.8.-
   2 Phosphatidylglycerol (14-methyl-hexadecanoyl, anteiso-C17) <=> cardiolipin (14-methyl-hexadecanoyl, anteiso-C17) + Glycerol  (cytosol)
   Genes: SPD_RS01025

22. isotetradecanoyl-cardiolipin synthase (CLPNSI14), EC 2.7.8.-
   2 Phosphatidylglycerol (12-methyltridecanoyl, iso-C14) <=> cardiolipin (12-methyl-tridecanoyl, iso-C14) + Glycerol  (cytosol)
   Genes: SPD_RS01025

23. isopentadecanoyl-cardiolipin synthase (CLPNSI15), EC 2.7.8.-
   2 Phosphatidylglycerol (13-methyltetradecanoyl, iso-C15) <=> cardiolipin (13-methyl-tetradecanoyl, iso-C15) + Glycerol  (cytosol)
   Genes: SPD_RS01025

24. isohexadecanoyl-cardiolipin synthase (CLPNSI16), EC 2.7.8.-
   2 Phosphatidylglycerol (14-methylpentadecanoyl, iso-C16) <=> cardiolipin (14-methyl-pentadecanoyl, iso-C16) + Glycerol  (cytosol)
   Genes: SPD_RS01025

25. isoheptadecanoyl-cardiolipin synthase (CLPNSI17), EC 2.7.8.-
   2 Phosphatidylglycerol (15-methyl-hexadecanoyl, iso-C17) <=> cardiolipin (15-methyl-hexadecanoyl, iso-C17) + Glycerol  (cytosol)
   Genes: SPD_RS01025

26. Glycerol dehydrogenase (GLYCDx), EC 1.1.1.6
   Glycerol + NAD+ => glycerone + H+ + NADH  (cytosol)
   Genes: SPD_RS01290

27. Glycerol Kinase (GLYK), EC 2.7.1.30
   ATP + Glycerol => ADP + Glycerol 3-phosphate + H+  (cytosol)
   Genes: SPD_RS10650

28. glycerol-3-phosphate acyltransferase (C12:0) (G3PAT120), EC 2.3.1.15
   Dodecanoyl-ACP (n-C12:0ACP) + Glycerol 3-phosphate => 1-acyl-sn-glycerol 3-phosphate(2-) + acyl carrier protein  (cytosol)
   Genes: SPD_RS04005 and SPD_RS00205

29. 1-tetradecanoyl-sn-glycerol 3-phosphate O-acyltransferase (n-C12:0) (AGPAT120), EC 2.3.1.51
   1-acyl-sn-glycerol 3-phosphate(2-) + Dodecanoyl-ACP (n-C12:0ACP) => acyl carrier protein + 1,2-didodecanoyl-sn-glycerol 3-phosphate  (cytosol)
   Genes: SPD_RS07635

30. CDP-diacylglycerol synthetase (n-C12:0) (DASYN120), EC 2.7.7.41
   CTP + H+ + 1,2-didodecanoyl-sn-glycerol 3-phosphate => CDP-1,2-didodecanoylglycerol + Diphosphate  (cytosol)
   Genes: SPD_RS01330

31. Phosphatidylglycerol synthase (n-C12:0) (PGSA120), EC 2.7.8.5
   CDP-1,2-didodecanoylglycerol + Glycerol 3-phosphate => CMP + H+ + Phosphatidylglycerophosphate (didodecanoyl, n-C12:0)  (cytosol)
   Genes: SPD_RS10840

32. phosphatidylglycerol phosphate phosphatase (n-C14:0) (PGPP120), EC 3.1.3.27
   H2O + Phosphatidylglycerophosphate (didodecanoyl, n-C12:0) => Phosphatidylglycerol (didodecanoyl, n-C12:0) + phosphate  (cytosol)
   Genes: SPD_RS09150

33. glycerol-3-phosphate acyltransferase (C14:0) (G3PAT140), EC 2.3.1.15
   Glycerol 3-phosphate + Myristoyl-ACP (n-C14:0ACP) => 1-tetradecanoyl-sn-glycerol 3-phosphate + acyl carrier protein  (cytosol)
   Genes: SPD_RS00205 and SPD_RS04005

34. 1-tetradecanoyl-sn-glycerol 3-phosphate O-acyltransferase (n-C14:0) (AGPAT140), EC 2.3.1.51
   1-tetradecanoyl-sn-glycerol 3-phosphate + Myristoyl-ACP (n-C14:0ACP) => acyl carrier protein + 1,2-ditetradecanoyl-sn-glycerol 3-phosphate  (cytosol)
   Genes: SPD_RS07635

35. glycerol-3-phosphate acyltransferase (C14:1) (G3PAT141), EC 2.3.1.15
   Glycerol 3-phosphate + cis-tetradec-7-enoyl-[acyl-carrier protein] (n-C14:1) => 1-tetradec-7-enoyl-sn-glycerol 3-phosphate + acyl carrier protein  (cytosol)
   Genes: SPD_RS00205 and SPD_RS04005

36. 1-tetradec-7-enoyl-sn-glycerol 3-phosphate O-acyltransferase (n-C14:1) (AGPAT141), EC 2.3.1.51
   1-tetradec-7-enoyl-sn-glycerol 3-phosphate + cis-tetradec-7-enoyl-[acyl-carrier protein] (n-C14:1) => acyl carrier protein + 1,2-ditetradec-7-enoyl-sn-glycerol 3-phosphate  (cytosol)
   Genes: SPD_RS07635

37. CDP-diacylglycerol synthetase (n-C14:1) (DASYN141), EC 2.7.7.41
   CTP + H+ + 1,2-ditetradec-7-enoyl-sn-glycerol 3-phosphate => CDP-1,2-ditetradec-7-enoylglycerol + Diphosphate  (cytosol)
   Genes: SPD_RS01330

38. Phosphatidylglycerol synthase (n-C14:1) (PGSA141), EC 2.7.8.5
   CDP-1,2-ditetradec-7-enoylglycerol + Glycerol 3-phosphate => CMP + H+ + Phosphatidylglycerophosphate (ditetradec-7-enoyl, n-C14:1)  (cytosol)
   Genes: SPD_RS10840

39. phosphatidylglycerol phosphate phosphatase (n-C14:1) (PGPP141), EC 3.1.3.27
   H2O + Phosphatidylglycerophosphate (ditetradec-7-enoyl, n-C14:1) => Phosphatidylglycerol (ditetradec-7-enoyl, n-C14:1) + phosphate  (cytosol)
   Genes: SPD_RS09150

40. glycerol-3-phosphate acyltransferase (C16:0) (G3PAT160), EC 2.3.1.15
   Glycerol 3-phosphate + Palmitoyl-ACP (n-C16:0ACP) => 1-hexadecanoyl-sn-glycerol 3-phosphate + acyl carrier protein  (cytosol)
   Genes: SPD_RS04005 and SPD_RS00205

41. palmitoyl-1-acylglycerol-3-phosphate O-acyltransferase (ACOAAGPAT160), EC 2.3.1.51
   1-hexadecanoyl-sn-glycerol 3-phosphate + Palmitoyl-CoA (n-C16:0CoA) => CoA + 1,2-dihexadecanoyl-sn-glycerol 3-phosphate  (cytosol)
   Genes: SPD_RS07635

42. CDP-diacylglycerol synthetase (n-C16:0) (DASYN160), EC 2.7.7.41
   CTP + H+ + 1,2-dihexadecanoyl-sn-glycerol 3-phosphate => CDP-1,2-dihexadecanoylglycerol + Diphosphate  (cytosol)
   Genes: SPD_RS01330

43. Phosphatidylglycerol synthase (n-C16:0) (PGSA160), EC 2.7.8.5
   CDP-1,2-dihexadecanoylglycerol + Glycerol 3-phosphate => CMP + H+ + Phosphatidylglycerophosphate (dihexadecanoyl, n-C16:0)  (cytosol)
   Genes: SPD_RS10840

44. phosphatidylglycerol phosphate phosphatase (n-C16:0) (PGPP160), EC 3.1.3.27
   H2O + Phosphatidylglycerophosphate (dihexadecanoyl, n-C16:0) => Phosphatidylglycerol (dihexadecanoyl, n-C16:0) + phosphate  (cytosol)
   Genes: SPD_RS09150

45. 1-hexadecanoyl-sn-glycerol 3-phosphate O-acyltransferase (n-C16:0) (AGPAT160), EC 2.3.1.51
   1-hexadecanoyl-sn-glycerol 3-phosphate + Palmitoyl-ACP (n-C16:0ACP) => acyl carrier protein + 1,2-dihexadecanoyl-sn-glycerol 3-phosphate  (cytosol)
   Genes: SPD_RS07635

46. glycerol-3-phosphate acyltransferase (C16:1) (G3PAT161), EC 2.3.1.15
   Glycerol 3-phosphate + cis-hexadec-9-enoyl-[acyl-carrier protein] (n-C16:1) => 1-hexadec-9-enoyl-sn-glycerol 3-phosphate + acyl carrier protein  (cytosol)
   Genes: SPD_RS00205 and SPD_RS04005

47. 1-hexadec-7-enoyl-sn-glycerol 3-phosphate O-acyltransferase (n-C16:1) (AGPAT161), EC 2.3.1.51
   1-hexadec-9-enoyl-sn-glycerol 3-phosphate + cis-hexadec-9-enoyl-[acyl-carrier protein] (n-C16:1) => acyl carrier protein + 1,2-dihexadec-9-enoyl-sn-glycerol 3-phosphate  (cytosol)
   Genes: SPD_RS07635

48. CDP-diacylglycerol synthetase (n-C16:1) (DASYN161), EC 2.7.7.41
   CTP + H+ + 1,2-dihexadec-9-enoyl-sn-glycerol 3-phosphate => CDP-1,2-dihexadec-9-enoylglycerol + Diphosphate  (cytosol)
   Genes: SPD_RS01330

49. Phosphatidylglycerol synthase (n-C16:1) (PGSA161), EC 2.7.8.5
   CDP-1,2-dihexadec-9-enoylglycerol + Glycerol 3-phosphate => CMP + H+ + Phosphatidylglycerophosphate (dihexadec-9-enoyl, n-C16:1)  (cytosol)
   Genes: SPD_RS10840

50. phosphatidylglycerol phosphate phosphatase (n-C16:1) (PGPP161), EC 3.1.3.27
   H2O + Phosphatidylglycerophosphate (dihexadec-9-enoyl, n-C16:1) => Phosphatidylglycerol (dihexadec-9-enoyl, n-C16:1) + phosphate  (cytosol)
   Genes: SPD_RS09150

51. glycerol-3-phosphate acyltransferase (C18:0) (G3PAT180), EC 2.3.1.15
   Glycerol 3-phosphate + Octadecanoyl-ACP (n-C18:0ACP) => 1-octadecanoyl-sn-glycerol 3-phosphate + acyl carrier protein  (cytosol)
   Genes: SPD_RS00205 and SPD_RS04005

52. stearoyl-1-acylglycerol-3-phosphate O-acyltransferase (ACOAAGPAT180), EC 2.3.1.51
   1-octadecanoyl-sn-glycerol 3-phosphate + Stearoyl-CoA (n-C18:0CoA) => CoA + 1,2-dioctadecanoyl-sn-glycerol 3-phosphate  (cytosol)
   Genes: SPD_RS07635

53. CDP-diacylglycerol synthetase (n-C18:0) (DASYN180), EC 2.7.7.41
   CTP + H+ + 1,2-dioctadecanoyl-sn-glycerol 3-phosphate => CDP-1,2-dioctadecanoylglycerol + Diphosphate  (cytosol)
   Genes: SPD_RS01330

54. Phosphatidylglycerol synthase (n-C18:0) (PGSA180), EC 2.7.8.5
   CDP-1,2-dioctadecanoylglycerol + Glycerol 3-phosphate => CMP + H+ + Phosphatidylglycerophosphate (dioctadecanoyl, n-C18:0)  (cytosol)
   Genes: SPD_RS10840

55. phosphatidylglycerol phosphate phosphatase (n-C18:0) (PGPP180), EC 3.1.3.27
   H2O + Phosphatidylglycerophosphate (dioctadecanoyl, n-C18:0) => Phosphatidylglycerol (dioctadecanoyl, n-C18:0) + phosphate  (cytosol)
   Genes: SPD_RS09150

56. Phosphatidylserine syntase (n-C18:0) (PSSA180), EC 2.7.8.8
   CDP-1,2-dioctadecanoylglycerol + L-serine => CMP + H+ + phosphatidylserine (dioctadecanoyl, n-C18:0)  (cytosol)

57. Phosphatidylserine decarboxylase (n-C18:0) (PSD180), EC 4.1.1.65
   H+ + phosphatidylserine (dioctadecanoyl, n-C18:0) => CO2 + phosphatidylethanolamine (dioctadecanoyl, n-C18:0)  (cytosol)

58. Phosphatidate phosphatase (n-C18:0) (PAPA180), EC 3.1.3.4
   H2O + 1,2-dioctadecanoyl-sn-glycerol 3-phosphate => 1,2-Diacyl-sn-glycerol (dioctadecanoyl, n-C18:0) + phosphate  (cytosol)

59. diacylglycerol kinase (n-C18:0) (DAGK180), EC 2.7.1.107
   1,2-Diacyl-sn-glycerol (dioctadecanoyl, n-C18:0) + ATP => ADP + H+ + 1,2-dioctadecanoyl-sn-glycerol 3-phosphate  (cytosol)
   Genes: SPD_RS04605

60. 1-octadecanoyl-sn-glycerol 3-phosphate O-acyltransferase (n-C18:0) (AGPAT180), EC 2.3.1.51
   1-octadecanoyl-sn-glycerol 3-phosphate + Octadecanoyl-ACP (n-C18:0ACP) => acyl carrier protein + 1,2-dioctadecanoyl-sn-glycerol 3-phosphate  (cytosol)
   Genes: SPD_RS07635

61. glycerol-3-phosphate acyltransferase (C18:1) (G3PAT181), EC 2.3.1.15
   Glycerol 3-phosphate + cis-octadec-11-enoyl-[acyl-carrier protein] (n-C18:1) => 1-octadec-11-enoyl-sn-glycerol 3-phosphate + acyl carrier protein  (cytosol)
   Genes: SPD_RS04005 and SPD_RS00205

62. 1-octadec-7-enoyl-sn-glycerol 3-phosphate O-acyltransferase (n-C18:1) (AGPAT181), EC 2.3.1.51
   1-octadec-11-enoyl-sn-glycerol 3-phosphate + cis-octadec-11-enoyl-[acyl-carrier protein] (n-C18:1) => acyl carrier protein + 1,2-dioctadec-11-enoyl-sn-glycerol 3-phosphate  (cytosol)
   Genes: SPD_RS07635

63. CDP-diacylglycerol synthetase (n-C18:1) (DASYN181), EC 2.7.7.41
   CTP + H+ + 1,2-dioctadec-11-enoyl-sn-glycerol 3-phosphate => CDP-1,2-dioctadec-11-enoylglycerol + Diphosphate  (cytosol)
   Genes: SPD_RS01330

64. Phosphatidylglycerol synthase (n-C18:1) (PGSA181), EC 2.7.8.5
   CDP-1,2-dioctadec-11-enoylglycerol + Glycerol 3-phosphate => CMP + H+ + Phosphatidylglycerophosphate (dioctadec-11-enoyl, n-C18:1)  (cytosol)
   Genes: SPD_RS10840

65. phosphatidylglycerol phosphate phosphatase (n-C18:1) (PGPP181), EC 3.1.3.27
   H2O + Phosphatidylglycerophosphate (dioctadec-11-enoyl, n-C18:1) => Phosphatidylglycerol (dioctadec-11-enoyl, n-C18:1) + phosphate  (cytosol)
   Genes: SPD_RS09150

66. anteisopentadecanoyl-glycerol-3-phosphate O-acyltransferase (G3PATAI15), EC 2.3.1.15
   fa4coa,Anteiso-C15:0 CoA Anteisopentadecanoyl-CoA + Glycerol 3-phosphate + H+ => 1-anteisopentadecanoyl-sn-glycerol 3-phosphate (12-methyl-tetradecanoyl, anteiso-C15) + CoA  (cytosol)
   Genes: SPD_RS00205 and SPD_RS04005

67. anteisopentadecanoyl-1-acylglycerol-3-phosphate O-acyltransferase (ACOAAGPATAI15), EC 2.3.1.51
   1-anteisopentadecanoyl-sn-glycerol 3-phosphate (12-methyl-tetradecanoyl, anteiso-C15) + fa4coa,Anteiso-C15:0 CoA Anteisopentadecanoyl-CoA => CoA + H+ + 1,2-dianteisopentadecanoyl-sn-glycerol 3-phosphate (12-methyl-tetradecanoyl, anteiso-C15)  (cytosol)
   Genes: SPD_RS07635

68. anteisopentadecanoyl-phosphatidate cytidylyltransferase (DASYNAI15), EC 2.7.7.41
   CTP + H+ + 1,2-dianteisopentadecanoyl-sn-glycerol 3-phosphate (12-methyl-tetradecanoyl, anteiso-C15) => CDP-1,2-dianteisopentadecanoylglycerol (12-methyl-tetradecanoyl, anteiso-C15) + Diphosphate  (cytosol)
   Genes: SPD_RS01330

69. anteisopentadecanoyl-CDPdiacylglycerolsn-glycerol-3-phosphate 3-phosphatidyltransferase (PGSAAI15), EC 2.7.8.5
   CDP-1,2-dianteisopentadecanoylglycerol (12-methyl-tetradecanoyl, anteiso-C15) + Glycerol 3-phosphate => CMP + H+ + Phosphatidylglycerophosphate (12-methyl-tetradecanoyl, anteiso-C15)  (cytosol)
   Genes: SPD_RS10840

70. anteisopentadecanoyl-Phosphatidylglycerophosphate phosphohydrolase (PGPPAI15), EC 3.1.3.27
   H2O + Phosphatidylglycerophosphate (12-methyl-tetradecanoyl, anteiso-C15) => Phosphatidylglycerol (12-methyl-tetradecanoyl, anteiso-C15) + phosphate  (cytosol)
   Genes: SPD_RS09150

71. anteisoheptadecanoyl-glycerol-3-phosphate O-acyltransferase (G3PATAI17), EC 2.3.1.15
   fa12coa,Anteiso-C17:0 CoA Anteisoheptadecanoyl-CoA + Glycerol 3-phosphate => 1-anteisoheptadecanoyl-sn-glycerol 3-phosphate (14-methyl-hexadecanoyl, anteiso-C17) + CoA  (cytosol)
   Genes: SPD_RS00205 and SPD_RS04005

72. anteisoheptadecanoyl-1-acylglycerol-3-phosphate O-acyltransferase (ACOAAGPATAI17), EC 2.3.1.51
   1-anteisoheptadecanoyl-sn-glycerol 3-phosphate (14-methyl-hexadecanoyl, anteiso-C17) + fa12coa,Anteiso-C17:0 CoA Anteisoheptadecanoyl-CoA => CoA + 1,2-dianteisoheptadecanoyl-sn-glycerol 3-phosphate (14-methyl-hexadecanoyl, anteiso-C17)  (cytosol)
   Genes: SPD_RS07635

73. anteisoheptadecanoyl-phosphatidate cytidylyltransferase (DASYNAI17), EC 2.7.7.41
   CTP + H+ + 1,2-dianteisoheptadecanoyl-sn-glycerol 3-phosphate (14-methyl-hexadecanoyl, anteiso-C17) => CDP-1,2-dianteisoheptadecanoylglycerol (14-methyl-hexadecanoyl, anteiso-C17) + Diphosphate  (cytosol)
   Genes: SPD_RS01330

74. anteisoheptadecanoyl-CDPdiacylglycerolsn-glycerol-3-phosphate 3-phosphatidyltransferase (PGSAAI17), EC 2.7.8.5
   CDP-1,2-dianteisoheptadecanoylglycerol (14-methyl-hexadecanoyl, anteiso-C17) + Glycerol 3-phosphate => CMP + H+ + Phosphatidylglycerophosphate (14-methyl-hexadecanoyl, anteiso-C17)  (cytosol)
   Genes: SPD_RS10840

75. anteisoheptadecanoyl-Phosphatidylglycerophosphate phosphohydrolase (PGPPAI17), EC 3.1.3.27
   H2O + Phosphatidylglycerophosphate (14-methyl-hexadecanoyl, anteiso-C17) => Phosphatidylglycerol (14-methyl-hexadecanoyl, anteiso-C17) + phosphate  (cytosol)
   Genes: SPD_RS09150

76. anteisoheptadecanoyl-CDPdiacylglycerol-serine O-phosphatidyltransferase (PSSAAI17), EC 2.7.8.8
   CDP-1,2-dianteisoheptadecanoylglycerol (14-methyl-hexadecanoyl, anteiso-C17) + L-serine => CMP + H+ + Phosphatidylserine (14-methyl-hexadecanoyl, anteiso-C17)  (cytosol)

77. anteisoheptadecanoyl-phosphatidylserine decarboxylase (PSDAI17), EC 4.1.1.65
   H+ + Phosphatidylserine (14-methyl-hexadecanoyl, anteiso-C17) => CO2 + Phosphatidylethanolamine (14-methyl-hexadecanoyl, anteiso-C17)  (cytosol)

78. anteisoheptadecanoyl-phosphatidic acid phosphatase (PAAI17P), EC 3.1.3.4
   H2O + 1,2-dianteisoheptadecanoyl-sn-glycerol 3-phosphate (14-methyl-hexadecanoyl, anteiso-C17) => 1,2-Dianteisoheptadecanoyl-sn-glycerol + phosphate  (cytosol)

79. anteisoheptadecanoyl-UDP-glucosyltransferase (monoglucosyl) (AIHDUDPMG)
   1,2-Dianteisoheptadecanoyl-sn-glycerol + UDPglucose <=> H+ + Monoglucosyl-1,2 dianteisoheptadecanoylglycerol + UDP  (cytosol)

80. anteisoheptadecanoyl-UDP-glucosyltransferase (diglucosyl) (AIHDUPDG)
   Monoglucosyl-1,2 dianteisoheptadecanoylglycerol + UDPglucose <=> Diglucosyl-1,2 dianteisoheptadecanoylglycerol + H+ + UDP  (cytosol)

81. anteisoheptadecanoyl-Diacylglycerol kinase (IAHDGK), EC 2.7.1.107
   1,2-Dianteisoheptadecanoyl-sn-glycerol + ATP => ADP + H+ + 1,2-dianteisoheptadecanoyl-sn-glycerol 3-phosphate (14-methyl-hexadecanoyl, anteiso-C17)  (cytosol)
   Genes: SPD_RS04605

82. isotetradecanoyl-glycerol-3-phosphate O-acyltransferase (G3PATI14), EC 2.3.1.15
   Glycerol 3-phosphate + H+ + fa1coa,Iso-C14:0 CoA Isotetradecanoyl-CoA => 1-isotetradecanoyl-sn-glycerol 3-phosphate (12-methyl-tridecanoyl, iso-C14) + CoA  (cytosol)
   Genes: SPD_RS04005 and SPD_RS00205

83. isotetradecanoyl-1-acylglycerol-3-phosphate O-acyltransferase (ACOAAGPATI14), EC 2.3.1.51
   1-isotetradecanoyl-sn-glycerol 3-phosphate (12-methyl-tridecanoyl, iso-C14) + fa1coa,Iso-C14:0 CoA Isotetradecanoyl-CoA => CoA + H+ + 1,2-diisotetradecanoyl-sn-glycerol 3-phosphate (12-methyl-tridecanoyl, iso-C14)  (cytosol)
   Genes: SPD_RS07635

84. isotetradecanoyl-phosphatidate cytidylyltransferase (DASYNI14), EC 2.7.7.41
   CTP + H+ + 1,2-diisotetradecanoyl-sn-glycerol 3-phosphate (12-methyl-tridecanoyl, iso-C14) => CDP-1,2-diisotetradecanoylglycerol (12-methyl-tridecanoyl, iso-C14) + Diphosphate  (cytosol)
   Genes: SPD_RS01330

85. isotetradecanoyl-CDPdiacylglycerolsn-glycerol-3-phosphate 3-phosphatidyltransferase (PGSAI14), EC 2.7.8.5
   CDP-1,2-diisotetradecanoylglycerol (12-methyl-tridecanoyl, iso-C14) + Glycerol 3-phosphate => CMP + H+ + Phosphatidylglycerophosphate (12-methyltridecanoyl, iso-C14)  (cytosol)
   Genes: SPD_RS10840

86. isotetradecanoyl-Phosphatidylglycerophosphate phosphohydrolase (PGPPI14), EC 3.1.3.27
   H2O + Phosphatidylglycerophosphate (12-methyltridecanoyl, iso-C14) => Phosphatidylglycerol (12-methyltridecanoyl, iso-C14) + phosphate  (cytosol)
   Genes: SPD_RS09150

87. isopentadecanoyl-glycerol-3-phosphate O-acyltransferase (G3PATI15), EC 2.3.1.15
   Glycerol 3-phosphate + H+ + fa3coa,Iso-C15:0 CoA Isopentadecanoyl-CoA => 1-isopentadecanoyl-sn-glycerol 3-phosphate (13-methyl-tetradecanoyl, iso-C15) + CoA  (cytosol)
   Genes: SPD_RS04005 and SPD_RS00205

88. isopentadecanoyl-1-acylglycerol-3-phosphate O-acyltransferase (ACOAAGPATI15), EC 2.3.1.51
   1-isopentadecanoyl-sn-glycerol 3-phosphate (13-methyl-tetradecanoyl, iso-C15) + fa3coa,Iso-C15:0 CoA Isopentadecanoyl-CoA => CoA + H+ + 1,2-diisopentadecanoyl-sn-glycerol 3-phosphate (13-methyl-tetradecanoyl, iso-C15)  (cytosol)
   Genes: SPD_RS07635

89. isopentadecanoyl-phosphatidate cytidylyltransferase (DASYNI15), EC 2.7.7.41
   CTP + H+ + 1,2-diisopentadecanoyl-sn-glycerol 3-phosphate (13-methyl-tetradecanoyl, iso-C15) => CDP-1,2-diisopentadecanoylglycerol (13-methyl-tetradecanoyl, iso-C15) + Diphosphate  (cytosol)
   Genes: SPD_RS01330

90. isopentadecanoyl-CDPdiacylglycerolsn-glycerol-3-phosphate 3-phosphatidyltransferase (PGSAI15), EC 2.7.8.5
   CDP-1,2-diisopentadecanoylglycerol (13-methyl-tetradecanoyl, iso-C15) + Glycerol 3-phosphate => CMP + H+ + Phosphatidylglycerophosphate (13-methyltetradecanoyl, iso-C15)  (cytosol)
   Genes: SPD_RS10840

91. isopentadecanoyl-Phosphatidylglycerophosphate phosphohydrolase (PGPPI15), EC 3.1.3.27
   H2O + Phosphatidylglycerophosphate (13-methyltetradecanoyl, iso-C15) => Phosphatidylglycerol (13-methyltetradecanoyl, iso-C15) + phosphate  (cytosol)
   Genes: SPD_RS09150

92. isohexadecanoyl-glycerol-3-phosphate O-acyltransferase (G3PATI16), EC 2.3.1.15
   Glycerol 3-phosphate + H+ + fa6coa,Iso-C16:0 CoA Isohexadecanoyl-CoA => 1-isohexadecanoyl-sn-glycerol 3-phosphate (14-methyl-pentadecanoyl, iso-C16) + CoA  (cytosol)
   Genes: SPD_RS00205 and SPD_RS04005

93. isohexadecanoyl-1-acylglycerol-3-phosphate O-acyltransferase (ACOAAGPATI16), EC 2.3.1.51
   1-isohexadecanoyl-sn-glycerol 3-phosphate (14-methyl-pentadecanoyl, iso-C16) + fa6coa,Iso-C16:0 CoA Isohexadecanoyl-CoA => CoA + H+ + 1,2-diisohexadecanoyl-sn-glycerol 3-phosphate (14-methyl-pentadecanoyl, iso-C16)  (cytosol)
   Genes: SPD_RS07635

94. isohexadecanoyl-phosphatidate cytidylyltransferase (DASYNI16), EC 2.7.7.41
   CTP + H+ + 1,2-diisohexadecanoyl-sn-glycerol 3-phosphate (14-methyl-pentadecanoyl, iso-C16) => CDP-1,2-diisohexadecanoylglycerol (14-methyl-pentadecanoyl, iso-C16) + Diphosphate  (cytosol)
   Genes: SPD_RS01330

95. isohexadecanoyl-CDPdiacylglycerolsn-glycerol-3-phosphate 3-phosphatidyltransferase (PGSAI16), EC 2.7.8.5
   CDP-1,2-diisohexadecanoylglycerol (14-methyl-pentadecanoyl, iso-C16) + Glycerol 3-phosphate => CMP + H+ + Phosphatidylglycerophosphate (14-methylpentadecanoyl, iso-C16)  (cytosol)
   Genes: SPD_RS10840

96. isohexadecanoyl-Phosphatidylglycerophosphate phosphohydrolase (PGPPI16), EC 3.1.3.27
   H2O + Phosphatidylglycerophosphate (14-methylpentadecanoyl, iso-C16) => Phosphatidylglycerol (14-methylpentadecanoyl, iso-C16) + phosphate  (cytosol)
   Genes: SPD_RS09150

97. isoheptadecanoyl-glycerol-3-phosphate O-acyltransferase (G3PATI17), EC 2.3.1.15
   Glycerol 3-phosphate + fa11coa, Iso-C17:0 CoA Isoheptadecanoyl-CoA => 1-isoheptadecanoyl-sn-glycerol 3-phosphate (15-methyl-hexadecanoyl, iso-C17) + CoA  (cytosol)
   Genes: SPD_RS00205 and SPD_RS04005

98. isoheptadecanoyl-1-acylglycerol-3-phosphate O-acyltransferase (ACOAAGPATI17), EC 2.3.1.51
   1-isoheptadecanoyl-sn-glycerol 3-phosphate (15-methyl-hexadecanoyl, iso-C17) + fa11coa, Iso-C17:0 CoA Isoheptadecanoyl-CoA => CoA + 1,2-diisoheptadecanoyl-sn-glycerol 3-phosphate (15-methyl-hexadecanoyl, iso-C17)  (cytosol)
   Genes: SPD_RS07635

99. isoheptadecanoyl-phosphatidate cytidylyltransferase (DASYNI17), EC 2.7.7.41
   CTP + H+ + 1,2-diisoheptadecanoyl-sn-glycerol 3-phosphate (15-methyl-hexadecanoyl, iso-C17) => CDP-1,2-diisoheptadecanoylglycerol (15-methyl-hexadecanoyl, iso-C17) + Diphosphate  (cytosol)
   Genes: SPD_RS01330

100. isoheptadecanoyl-CDPdiacylglycerolsn-glycerol-3-phosphate 3-phosphatidyltransferase (PGSAI17), EC 2.7.8.5
   CDP-1,2-diisoheptadecanoylglycerol (15-methyl-hexadecanoyl, iso-C17) + Glycerol 3-phosphate => CMP + H+ + Phosphatidylglycerophosphate (15-methyl-hexadecanoyl, iso-C17)  (cytosol)
   Genes: SPD_RS10840

101. isoheptadecanoyl-Phosphatidylglycerophosphate phosphohydrolase (PGPPI17), EC 3.1.3.27
   H2O + Phosphatidylglycerophosphate (15-methyl-hexadecanoyl, iso-C17) => Phosphatidylglycerol (15-methyl-hexadecanoyl, iso-C17) + phosphate  (cytosol)
   Genes: SPD_RS09150

102. isoheptadecanoyl-CDPdiacylglycerol-serine O-phosphatidyltransferase (PSSAI17), EC 2.7.8.8
   CDP-1,2-diisoheptadecanoylglycerol (15-methyl-hexadecanoyl, iso-C17) + L-serine => CMP + H+ + Phosphatidylserine (15-methyl-hexadecanoyl, iso-C17)  (cytosol)

103. isoheptadecanoyl-phosphatidylserine decarboxylase (PSDI17), EC 4.1.1.65
   H+ + Phosphatidylserine (15-methyl-hexadecanoyl, iso-C17) => CO2 + Phosphatidylethanolamine (15-methyl-hexadecanoyl, iso-C17)  (cytosol)

104. isoheptadecanoyl-phosphatidic acid phosphatase (PAI17P), EC 3.1.3.4
   H2O + 1,2-diisoheptadecanoyl-sn-glycerol 3-phosphate (15-methyl-hexadecanoyl, iso-C17) => 1,2-Diisoheptadecanoyl-sn-glycerol + phosphate  (cytosol)

105. isoheptadecanoyl-Diacylglycerol kinase (IHDGK), EC 2.7.1.107
   1,2-Diisoheptadecanoyl-sn-glycerol + ATP => ADP + H+ + 1,2-diisoheptadecanoyl-sn-glycerol 3-phosphate (15-methyl-hexadecanoyl, iso-C17)  (cytosol)
   Genes: SPD_RS04605

106. glycerol-3-phosphate cytidylyltransferase (G3PCT), EC 2.7.7.39
   CTP + Glycerol 3-phosphate + H+ => CDPglycerol + Diphosphate  (cytosol)

107. Glycerol-3-Phosphate Dehydrogenase (NAD) (G3PD1), EC 1.1.1.94
   Glycerol 3-phosphate + NAD+ <=> Dihydroxyacetone phosphate + H+ + NADH  (cytosol)
   Genes: SPD_RS10160

108. glycerol-3-phosphate dehydrogenase (NADP) (G3PD2), EC 1.1.1.94
   Glycerol 3-phosphate + NADP+ => Dihydroxyacetone phosphate + H+ + NADPH  (cytosol)
   Genes: SPD_RS10160

109. glycerol 3 phosphate oxidase (G3PO), EC 1.1.3.21
   Glycerol 3-phosphate + O2 => Dihydroxyacetone phosphate + Hydrogen peroxide  (cytosol)
   Genes: SPD_RS10645

110. diacylglycerol kinase (n-C12:0) (DAGK120), EC 2.7.1.107
   1,2-Diacyl-sn-glycerol (didodecanoyl, n-C12:0) + ATP => ADP + H+ + 1,2-didodecanoyl-sn-glycerol 3-phosphate  (cytosol)
   Genes: SPD_RS04605

111. diacylglycerol kinase (n-C14:0) (DAGK140), EC 2.7.1.107
   1,2-Diacyl-sn-glycerol (ditetradecanoyl, n-C14:0) + ATP => ADP + H+ + 1,2-ditetradecanoyl-sn-glycerol 3-phosphate  (cytosol)
   Genes: SPD_RS04605

112. diacylglycerol kinase (n-C14:1) (DAGK141), EC 2.7.1.107
   1,2-Diacyl-sn-glycerol (ditetradec-7-enoyl, n-C14:1) + ATP => ADP + H+ + 1,2-ditetradec-7-enoyl-sn-glycerol 3-phosphate  (cytosol)
   Genes: SPD_RS04605

113. diacylglycerol kinase (n-C16:0) (DAGK160), EC 2.7.1.107
   1,2-Diacyl-sn-glycerol (dihexadecanoyl, n-C16:0) + ATP => ADP + H+ + 1,2-dihexadecanoyl-sn-glycerol 3-phosphate  (cytosol)
   Genes: SPD_RS04605

114. diacylglycerol kinase (n-C16:1) (DAGK161), EC 2.7.1.107
   1,2-Diacyl-sn-glycerol (dihexadec-9-enoyl, n-C16:1) + ATP => ADP + H+ + 1,2-dihexadec-9-enoyl-sn-glycerol 3-phosphate  (cytosol)
   Genes: SPD_RS04605

115. diacylglycerol kinase (n-C18:1) (DAGK181), EC 2.7.1.107
   1,2-Diacyl-sn-glycerol (dioctadec-11-enoyl, n-C18:1) + ATP => ADP + H+ + 1,2-dioctadec-11-enoyl-sn-glycerol 3-phosphate  (cytosol)
   Genes: SPD_RS04605

116. Glycerophosphodiester Phosphodiesterase (Glycerophosphocholine) (GPDDA1), EC 3.1.4.2, 3.1.4.46
   sn-Glycero-3-phosphocholine + H2O => Choline + Glycerol 3-phosphate + H+  (cytosol)
   Genes: SPD_RS04740

117. Glycerophosphodiester phosphodiesterase (Glycerophosphoethanolamine) (GPDDA2), EC 3.1.4.46
   sn-Glycero-3-phosphoethanolamine + H2O => Ethanolamine + Glycerol 3-phosphate + H+  (cytosol)
   Genes: SPD_RS04740

118. Glycerophosphodiester phosphodiesterase (Glycerophosphoglycerol) (GPDDA4), EC 3.1.4.46
   Glycerophosphoglycerol + H2O => Glycerol 3-phosphate + Glycerol + H+  (cytosol)
   Genes: SPD_RS04740

119. anteisopentadecanoyl-Diacylglycerol kinase (IAPDGK), EC 2.7.1.107
   1,2-Dianteisopentadecanoyl-sn-glycerol + ATP => ADP + H+ + 1,2-dianteisopentadecanoyl-sn-glycerol 3-phosphate (12-methyl-tetradecanoyl, anteiso-C15)  (cytosol)
   Genes: SPD_RS04605

120. isohexadecanoyl-Diacylglycerol kinase (IHXDGK), EC 2.7.1.107
   1,2-Diisohexadecanoyl-sn-glycerol + ATP => ADP + H+ + 1,2-diisohexadecanoyl-sn-glycerol 3-phosphate (14-methyl-pentadecanoyl, iso-C16)  (cytosol)
   Genes: SPD_RS04605

121. isopentadecanoyl-Diacylglycerol kinase (IPDGK), EC 2.7.1.107
   1,2-Diisopentadecanoyl-sn-glycerol + ATP => ADP + H+ + 1,2-diisopentadecanoyl-sn-glycerol 3-phosphate (13-methyl-tetradecanoyl, iso-C15)  (cytosol)
   Genes: SPD_RS04605

122. isotetradecanoyl-Diacylglycerol kinase (ITDGK), EC 2.7.1.107
   1,2-Diisotetradecanoyl-sn-glycerol + ATP => ADP + H+ + 1,2-diisotetradecanoyl-sn-glycerol 3-phosphate (12-methyl-tridecanoyl, iso-C14)  (cytosol)
   Genes: SPD_RS04605